bin7.fa_assembly.RAST.mdl (vicru93/Community-scale-metabolic-modelling-in-AD): Riboflavin metabolism
Organism: an organism or community that the file does not name
5 reactions and 1 gene.
The model file names no subsystems; reactions are grouped by the subsystem or pathway that their identifiers have in BiGG, VMH, KEGG or MetaCyc, so a group may be only a fragment of its pathway.

1. 2,5-Diamino-6-hydroxy-4-(5-phosphoribosylamino)-pyrimidine 2-aminohydrolase, EC 3.5.4.26
   H2O + H+ + 2,5-Diamino-6-(5'-phosphoribosylamino)-4-pyrimidineone -> NH3 + 5-Amino-6--5-phosphoribosylaminouracil  (cytosol)
   Genes: bin7.fa_assembly.RAST.CDS.284
   Rhea 21871, 21869; KEGG R03459; MetaNetX MNXR141996, MNXR97435

2. 5-amino-6-(5-phosphoribitylamino)uracil:NADP+ 1'-oxidoreductase, EC 1.1.1.193
   NADP + 5-Amino-6--5-phosphoribitylaminouracil <-> NADPH + H+ + 5-Amino-6--5-phosphoribosylaminouracil  (cytosol)
   Genes: bin7.fa_assembly.RAST.CDS.284
   Rhea 17847, 17848; KEGG R03458; MetaNetX MNXR95898

3. 2,5-diamino-6-ribitylamino-4(3H)-pyrimidinone 5'-phosphate deaminase, EC 3.5.4.-
   H2O + H+ + 2,5-diamino-6-ribitylamino-4(3H)-pyrimidinone 5'-phosphate -> NH3 + 5-Amino-6--5-phosphoribitylaminouracil  (cytosol)
   Genes: bin7.fa_assembly.RAST.CDS.284
   KEGG R09377; MetaNetX MNXR112805, MNXR142381

4. ATP:riboflavin 5'-phosphotransferase, EC 2.7.1.26
   ATP + Riboflavin -> FMN + ADP + H+  (cytosol)
   Rhea 14360, 14358; KEGG R00549; MetaNetX MNXR103429

5. ATP:FMN adenylyltransferase, EC 2.7.7.2
   ATP + FMN -> PPi + FAD  (cytosol)
   Rhea 17238, 17240; KEGG R00161; MetaNetX MNXR95501